A KEGG organism pathway
Organism: Thermocaproicibacter melissae (Prokaryotes > Bacteria > Clostridia > Thermocaproicibacter)
Projected from a reference pathway through KEGG orthologs, so not all of it need apply to this organism.

[Reaction sequence 1]
1. Pyruvate => (S)-2-Acetolactate. (S)-2-Acetolactate + CO2 <=> 2 Pyruvate (R00226, EC 2.2.1.6). Catalysed by acetolactate synthase I/II/III large subunit: ilvB (NOG13_07295), ilvB (NOG13_07795); acetolactate synthase I/III small subunit: ilvN (NOG13_07300), ilvN (NOG13_07800).
2. (S)-2-Acetolactate <=> 3-Hydroxy-3-methyl-2-oxobutanoic acid (R05071, EC 1.1.1.86). Catalysed by ketol-acid reductoisomerase: ilvC (NOG13_07805).
3. 3-Hydroxy-3-methyl-2-oxobutanoic acid => (R)-2,3-Dihydroxy-3-methylbutanoate. (R)-2,3-Dihydroxy-3-methylbutanoate + NADP+ <=> 3-Hydroxy-3-methyl-2-oxobutanoic acid + NADPH + H+ (R04440, EC 1.1.1.86). Catalysed by ketol-acid reductoisomerase: ilvC.
Alternative to steps 2-3: (S)-2-Acetolactate => (R)-2,3-Dihydroxy-3-methylbutanoate. (R)-2,3-Dihydroxy-3-methylbutanoate + NADP+ <=> (S)-2-Acetolactate + NADPH + H+ (R04439, EC 1.1.1.86). Catalysed by ketol-acid reductoisomerase: ilvC.
4. (R)-2,3-Dihydroxy-3-methylbutanoate => 3-Methyl-2-oxobutanoic acid. (R)-2,3-Dihydroxy-3-methylbutanoate <=> 3-Methyl-2-oxobutanoic acid + H2O (R04441, EC 4.2.1.9). Catalysed by dihydroxy-acid dehydratase: ilvD (NOG13_00600).
5. 3-Methyl-2-oxobutanoic acid <=> L-Valine. L-Valine + 2-Oxoglutarate <=> 3-Methyl-2-oxobutanoic acid + L-Glutamate (R01214, EC 2.6.1.42). Catalysed by branched-chain amino acid aminotransferase: NOG13_03725.
6. New starting compound: 2-Oxobutanoate => (S)-2-Aceto-2-hydroxybutanoate. Pyruvate + 2-Oxobutanoate <=> (S)-2-Aceto-2-hydroxybutanoate + CO2 (R08648, EC 2.2.1.6). Catalysed by acetolactate synthase I/II/III large subunit: ilvB; acetolactate synthase I/III small subunit: ilvN.
7. (S)-2-Aceto-2-hydroxybutanoate <=> (R)-3-Hydroxy-3-methyl-2-oxopentanoate (R05069, EC 1.1.1.86). Catalysed by ketol-acid reductoisomerase: ilvC.
8. (R)-3-Hydroxy-3-methyl-2-oxopentanoate => (R)-2,3-Dihydroxy-3-methylpentanoate. (R)-2,3-Dihydroxy-3-methylpentanoate + NADP+ <=> (R)-3-Hydroxy-3-methyl-2-oxopentanoate + NADPH + H+ (R05068, EC 1.1.1.86). Catalysed by ketol-acid reductoisomerase: ilvC.
9. (R)-2,3-Dihydroxy-3-methylpentanoate => (S)-3-Methyl-2-oxopentanoic acid. (R)-2,3-Dihydroxy-3-methylpentanoate <=> (S)-3-Methyl-2-oxopentanoic acid + H2O (R05070, EC 4.2.1.9). Catalysed by dihydroxy-acid dehydratase: ilvD.
10. (S)-3-Methyl-2-oxopentanoic acid <=> L-Isoleucine. L-Isoleucine + 2-Oxoglutarate <=> (S)-3-Methyl-2-oxopentanoic acid + L-Glutamate (R02199, EC 2.6.1.42). Catalysed by branched-chain amino acid aminotransferase: NOG13_03725.

[Reaction sequence 2]
1. Oxaloacetate + Acetyl-CoA => Citrate. Citrate + CoA <=> Acetyl-CoA + H2O + Oxaloacetate (R00351, EC 2.3.3.5). Catalysed by 2-methylcitrate synthase: NOG13_06960, NOG13_08310.
2. Citrate => Isocitrate. Citrate <=> cis-Aconitate + H2O (R01325, EC 4.2.1.3). Catalysed by aconitate hydratase A / 2-methylisocitrate dehydratase: NOG13_03555. Then: Isocitrate <=> cis-Aconitate + H2O (R01900, EC 4.2.1.3). Catalysed by aconitate hydratase A / 2-methylisocitrate dehydratase: NOG13_03555. Alternatively: Citrate <=> Isocitrate (R01324, EC 4.2.1.3). Catalysed by aconitate hydratase A / 2-methylisocitrate dehydratase: NOG13_03555.
3. Isocitrate => 2-Oxoglutarate. Isocitrate + NADP+ <=> Oxalosuccinate + NADPH + H+ (R01899, EC 1.1.1.42). Catalysed by isocitrate dehydrogenase: NOG13_03560. Then: Oxalosuccinate <=> 2-Oxoglutarate + CO2 (R00268, EC 1.1.1.42). Catalysed by isocitrate dehydrogenase: NOG13_03560. Alternatively: Isocitrate + NADP+ <=> 2-Oxoglutarate + CO2 + NADPH + H+ (R00267, EC 1.1.1.42). Catalysed by isocitrate dehydrogenase: NOG13_03560.

[Reaction sequence 3]
1. L-Glutamate => N-Acetyl-L-glutamate. Acetyl-CoA + L-Glutamate <=> CoA + N-Acetyl-L-glutamate (R00259, EC 2.3.1.1). Catalysed by glutamate N-acetyltransferase / amino-acid N-acetyltransferase: argJ (NOG13_07625).
2. N-Acetyl-L-glutamate => N-Acetyl-L-glutamate 5-phosphate. ATP + N-Acetyl-L-glutamate <=> ADP + N-Acetyl-L-glutamate 5-phosphate (R02649, EC 2.7.2.8). Catalysed by acetylglutamate kinase: argB (NOG13_07620).
3. N-Acetyl-L-glutamate 5-phosphate => N-Acetyl-L-glutamate 5-semialdehyde. N-Acetyl-L-glutamate 5-semialdehyde + Orthophosphate + NADP+ <=> N-Acetyl-L-glutamate 5-phosphate + NADPH + H+ (R03443, EC 1.2.1.38). Catalysed by N-acetyl-gamma-glutamyl-phosphate reductase: argC (NOG13_07630).
4. N-Acetyl-L-glutamate 5-semialdehyde => N-Acetylornithine. N-Acetylornithine + 2-Oxoglutarate <=> N-Acetyl-L-glutamate 5-semialdehyde + L-Glutamate (R02283, EC 2.6.1.11). Catalysed by acetylornithine/N-succinyldiaminopimelate aminotransferase: NOG13_07615.
5. N-Acetylornithine => L-Ornithine. N-Acetylornithine + L-Glutamate <=> L-Ornithine + N-Acetyl-L-glutamate (R02282, EC 2.3.1.35). Catalysed by glutamate N-acetyltransferase / amino-acid N-acetyltransferase: argJ.

[Reaction sequence 4]
1. 3-Methyl-2-oxobutanoic acid + Acetyl-CoA => alpha-Isopropylmalate. alpha-Isopropylmalate + CoA <=> Acetyl-CoA + 3-Methyl-2-oxobutanoic acid + H2O (R01213, EC 2.3.3.13). Catalysed by 2-isopropylmalate synthase: leuA (NOG13_08280).
2. alpha-Isopropylmalate => (2R,3S)-3-Isopropylmalate. alpha-Isopropylmalate <=> 2-Isopropylmaleate + H2O (R03968, EC 4.2.1.33). Catalysed by 3-isopropylmalate/(R)-2-methylmalate dehydratase large subunit: leuC (NOG13_00585); 3-isopropylmalate/(R)-2-methylmalate dehydratase small subunit: leuD (NOG13_00580). Then: (2R,3S)-3-Isopropylmalate <=> 2-Isopropylmaleate + H2O (R04001, EC 4.2.1.33). Catalysed by 3-isopropylmalate/(R)-2-methylmalate dehydratase large subunit: leuC; 3-isopropylmalate/(R)-2-methylmalate dehydratase small subunit: leuD.
3. (2R,3S)-3-Isopropylmalate => 4-Methyl-2-oxopentanoate. (2R,3S)-3-Isopropylmalate + NAD+ <=> (2S)-2-Isopropyl-3-oxosuccinate + NADH + H+ (R04426, EC 1.1.1.85). Catalysed by 3-isopropylmalate dehydrogenase: leuB (NOG13_08275). Then: 4-Methyl-2-oxopentanoate + CO2 <=> (2S)-2-Isopropyl-3-oxosuccinate (R01652). Non-enzymatic.

[Reaction sequence 5 (genes listed for only part of it)]
1. Pyruvate => (R)-2-Methylmalate. Reaction R07399. No gene is listed for this step.
2. (R)-2-Methylmalate => 2-Methylmaleate. (R)-2-Methylmalate <=> 2-Methylmaleate + H2O (R03896, EC 4.2.1.35). Catalysed by 3-isopropylmalate/(R)-2-methylmalate dehydratase large subunit: leuC; 3-isopropylmalate/(R)-2-methylmalate dehydratase small subunit: leuD.
3. 2-Methylmaleate => D-erythro-3-Methylmalate. 2-Methylmaleate + H2O <=> D-erythro-3-Methylmalate (R03898, EC 4.2.1.35). Catalysed by 3-isopropylmalate/(R)-2-methylmalate dehydratase large subunit: leuC; 3-isopropylmalate/(R)-2-methylmalate dehydratase small subunit: leuD.
4. D-erythro-3-Methylmalate => 2-Oxobutanoate. 2-Oxobutanoate + CO2 + NADH + H+ <=> D-erythro-3-Methylmalate + NAD+ (R00994, EC 1.1.1.85). Catalysed by 3-isopropylmalate dehydrogenase: leuB.

[Further reactions]
L-Aspartate => 4-Phospho-L-aspartate. ATP + L-Aspartate <=> ADP + 4-Phospho-L-aspartate (R00480, EC 2.7.2.4). Catalysed by aspartate kinase: NOG13_08495.
4-Phospho-L-aspartate => L-Aspartate 4-semialdehyde. L-Aspartate 4-semialdehyde + Orthophosphate + NADP+ <=> 4-Phospho-L-aspartate + NADPH + H+ (R02291, EC 1.2.1.11). Catalysed by aspartate-semialdehyde dehydrogenase: asd (NOG13_03650).
2-Oxoadipate <=> L-2-Aminoadipate. L-2-Aminoadipate + 2-Oxoglutarate <=> 2-Oxoadipate + L-Glutamate (R01939, EC 2.6.1.39). Catalysed by 2-aminoadipate transaminase: NOG13_00840.
Pyruvate => Acetyl-CoA. 2 Reduced ferredoxin + Acetyl-CoA + CO2 + 2 H+ <=> 2 Oxidized ferredoxin + Pyruvate + CoA (R01196, EC 1.2.7.1). Catalysed by pyruvate-ferredoxin/flavodoxin oxidoreductase: nifJ (NOG13_06345).
Pyruvate => Acetyl-CoA. Pyruvate + CoA + Oxidized flavodoxin <=> Acetyl-CoA + CO2 + Reduced flavodoxin (R10866, EC 1.2.8.1). Catalysed by pyruvate-ferredoxin/flavodoxin oxidoreductase: nifJ.
2-Oxobutanoate <=> (S)-2-Aminobutanoate. (S)-2-Aminobutanoate + 2-Oxoglutarate <=> 2-Oxobutanoate + L-Glutamate (R10991, EC 2.6.1.42). Catalysed by branched-chain amino acid aminotransferase: NOG13_03725.
alpha-Isopropylmalate => (2R,3S)-3-Isopropylmalate. (2R,3S)-3-Isopropylmalate <=> alpha-Isopropylmalate (R10170, EC 4.2.1.33). Catalysed by 3-isopropylmalate/(R)-2-methylmalate dehydratase large subunit: leuC; 3-isopropylmalate/(R)-2-methylmalate dehydratase small subunit: leuD.
(2R,3S)-3-Isopropylmalate => 4-Methyl-2-oxopentanoate. (2R,3S)-3-Isopropylmalate + NAD+ <=> 4-Methyl-2-oxopentanoate + CO2 + NADH + H+ (R10052, EC 1.1.1.85). Catalysed by 3-isopropylmalate dehydrogenase: leuB.
4-Methyl-2-oxopentanoate <=> L-Leucine. L-Leucine + 2-Oxoglutarate <=> 4-Methyl-2-oxopentanoate + L-Glutamate (R01090, EC 2.6.1.42). Catalysed by branched-chain amino acid aminotransferase: NOG13_03725.
L-Alanine <=> Pyruvate. L-Alanine + Glyoxylate <=> Pyruvate + Glycine (R00369, EC 2.6.1.-). Catalysed by 2-aminoadipate transaminase: NOG13_00840.
2-(2'-Methylthio)ethylmalic acid <=> 3-(2'-Methylthio)ethylmalic acid (R08620, EC 4.2.1.170). Catalysed by 3-isopropylmalate/(R)-2-methylmalate dehydratase large subunit: leuC.
Links 2-Oxo-5-methylthiopentanoic acid and Homomethionine. 2-Oxo-5-methylthiopentanoic acid + L-Amino acid <=> Homomethionine + 2-Oxo acid (R08622, EC 2.6.1.-). Catalysed by branched-chain amino acid aminotransferase: NOG13_03725.
2-(3'-Methylthio)propylmalic acid <=> 3-(3'-Methylthio)propylmalic acid (R08624, EC 4.2.1.170). Catalysed by 3-isopropylmalate/(R)-2-methylmalate dehydratase large subunit: leuC.
Links 2-Oxo-6-methylthiohexanoic acid and Dihomomethionine. 2-Oxo-6-methylthiohexanoic acid + L-Amino acid <=> Dihomomethionine + 2-Oxo acid (R08626, EC 2.6.1.-). Catalysed by branched-chain amino acid aminotransferase: NOG13_03725.
2-(4'-Methylthio)butylmalic acid <=> 3-(4'-Methylthio)butylmalic acid (R08628, EC 4.2.1.170). Catalysed by 3-isopropylmalate/(R)-2-methylmalate dehydratase large subunit: leuC.
2-(5'-Methylthio)pentylmalic acid <=> 3-(5'-Methylthio)pentylmalic acid (R08634, EC 4.2.1.170). Catalysed by 3-isopropylmalate/(R)-2-methylmalate dehydratase large subunit: leuC.
2-(6'-Methylthio)hexylmalic acid <=> 3-(6'-Methylthio)hexylmalic acid (R08641, EC 4.2.1.170). Catalysed by 3-isopropylmalate/(R)-2-methylmalate dehydratase large subunit: leuC.
2-(7'-Methylthio)heptylmalic acid <=> 3-(7'-Methylthio)heptylmalic acid (R08645, EC 4.2.1.170). Catalysed by 3-isopropylmalate/(R)-2-methylmalate dehydratase large subunit: leuC.

This pathway is 2-Oxocarboxylic acid metabolism - Thermocaproicibacter melissae.
KEGG pathway tmel01210
Class: Pathway map

[Modules complete in this genome]
Valine/isoleucine biosynthesis, pyruvate => valine / 2-oxobutanoate => isoleucine (M00019)
Ornithine biosynthesis, glutamate => ornithine (M00028)
Citrate cycle, first carbon oxidation, oxaloacetate => 2-oxoglutarate (M00010)
Leucine biosynthesis, 2-oxoisovalerate => 2-oxoisocaproate (M00432)
Pyruvate oxidation, pyruvate => acetyl-CoA (M00307)
